Glyoxylate and dicarboxylate metabolism in Bacteroides sp HPS0048
Subsystem of AGORA2 Bacteroides sp HPS0048, a genome-scale metabolic model of Bacteroides sp HPS0048, version 2.01. It holds 4 reactions and 5 genes.

1. Glycolate dehydrogenase (NAD) (GLYCLTDx), EC 1.1.1.26
   glyoxylate + H+ + NADH → glycolate + NAD+  (cytosol)
   Genes: HMPREF1214_RS07720 and HMPREF1214_RS07720

2. Glycolate Dehydrogenase (NADP) (GLYCLTDy), EC 1.1.1.79
   glyoxylate + H+ + NADPH → glycolate + NADP+  (cytosol)
   Genes: HMPREF1214_RS07720 and HMPREF1214_RS07720

3. lacaldehyde reductase (S-propane-1,2-diol forming) (LCARS), EC 1.1.1.77
   H+ + (S)-lactaldehyde + NADH ⇌ (S)-propane-1,2-diol + NAD+  (cytosol)
   Genes: HMPREF1214_RS05200

4. Phosphoglycolate Phosphatase (PGLYCP), EC 3.1.3.18
   2-phosphonatoglycolate(3-) + H2O → glycolate + phosphate  (cytosol)
   Genes: HMPREF1214_RS06660 or HMPREF1214_RS07470 or HMPREF1214_RS23070